A KEGG organism pathway
Organism: Pandoraea pnomenusa (Prokaryotes > Bacteria > Betaproteobacteria > Pandoraea)
The steps and any description are KEGG's general ones. This genome's genes are matched to them by orthology.

Genes:
  X636_07835: D-alanine--D-alanine ligase [K01921; EC 6.3.2.4]
  X636_21715: alanine racemase [K01775; EC 5.1.1.1]
  X636_07865: UDP-N-acetylmuramoyl-tripeptide--D-alanyl-D-alanine ligase [K01929; EC 6.3.2.10]
  X636_07860: phospho-N-acetylmuramoyl-pentapeptide-transferase [K01000; EC 2.7.8.13]
  X636_07845: undecaprenyldiphospho-muramoylpentapeptide beta-N-acetylglucosaminyltransferase [K02563; EC 2.4.1.227]

Name of this pathway: Vancomycin resistance - Pandoraea pnomenusa
KEGG pathway prb01502
Class: Human Diseases > Drug resistance: antimicrobial

Vancomycin (VCM) is a glycopeptide antibiotic agent that inhibits the synthesis of peptidolgycan in the production of bacterial cell walls. It is active in most Gram-positive bacteria and acts by binding to the D-Ala-D-Ala C-terminus of pentapeptide, thus blocking the addition of subunits to the peptidoglycan backbone. The resistance to VCM was first described among enterococci in the late 1980s in Europe. Subsequently, vancomycin-resistant enteococci (VRE) have been observed in many countries. The genes encoding resistance are carried on plasmids that can tranfer themselves from cell to cell and on tranponsons that can jump from plamids to the chromosome. Up to now, at least six resistance operon types are characterized, namely VanA, VanB, VanC, VanD, VanE and VanG. The VanA and VanB operons are detected on plasmids or in the chromosome, whereas the rest are found in the chromosome. In addition, Streptomyces, which is non-pathogenic, non-glycopeptide-producing actinomycete, also shows high-level resistance to VCM. In Streptomyces, novel genes (vanK and vanJ) are characterized with no counterparts found in the resistance clusters of pathogenic bacteria. The expression of vancomycin resistance pathway is induced by the VanS-VanR two component system, and D-Ala-D-Lac or D-Ala-D-Ser dipsipeptides are formed in place of D-Ala-D-Ala dipeptide. Thus, VCM cannot bind to pentadepsipeptide[D-Lac] or pentadepsipeptide[D-Ser]. The D-Ala-D-Lac variation shows high levels of resistance to VCM, especially in VanA type, wheras the D-Ala-D-Ser variation shows low levels of resistance. The modified pepidoglycan can interact with cross-linking enzymes (PBPs), thus cell wall is successfully formed.
